Glyoxylate Metabolism in an organism or community that the file does not name
Subsystem of 4E07 (sirno/niche_expansion_data), a genome-scale metabolic model of an organism or community that the file does not name. It holds 3 reactions and 6 genes.
The model file names no subsystems; reactions are grouped by the subsystem or pathway that their identifiers have in BiGG, VMH, KEGG or MetaCyc, so a group may be only a fragment of its pathway.

- 2 Glyoxylate + H+ → 2-Hydroxy-3-oxopropanoate + CO2 in the cytosol. Glyoxalate carboligase (EC 4.1.1.47), encoded by SEED_fig_1060_8_peg_2557 and SEED_fig_1060_8_peg_3528.
- Glyoxylate + H+ + NADH → Glycolate + NAD+ in the cytosol. Glycolate dehydrogenase (NAD) (EC 1.1.1.79), encoded by SEED_fig_1060_8_peg_1000 or SEED_fig_1060_8_peg_233 or SEED_fig_1060_8_peg_2535 or SEED_fig_1060_8_peg_2786.
- Glyoxylate + H+ + NADPH → Glycolate + NADP+ in the cytosol. Glycolate dehydrogenase (NADP) (EC 1.1.1.79), encoded by SEED_fig_1060_8_peg_1000 or SEED_fig_1060_8_peg_233 or SEED_fig_1060_8_peg_2786.

Genes: SEED_fig_1060_8_peg_2557, SEED_fig_1060_8_peg_3528, SEED_fig_1060_8_peg_1000, SEED_fig_1060_8_peg_233, SEED_fig_1060_8_peg_2535, SEED_fig_1060_8_peg_2786